One subsystem of Pseudomonas_E_yamanorum_MAG_01_testmultiplegenomes (TheMEMOLab/SalmonMicrobialGenomeAtlas_SMGA), a genome-scale metabolic model of an organism or community that the file does not name: 6 reactions and 6 genes.
The model file names no subsystems; reactions are grouped by the subsystem or pathway that their identifiers have in BiGG, VMH, KEGG or MetaCyc, so a group may be only a fragment of its pathway.

1. 2 3 Dihydroxy 3 methylbutanoate hydro lyase, EC 4.2.1.9
   (R)-2,3-Dihydroxy-3-methylbutanoate → H2O + 3-Methyl-2-oxobutanoate  (cytosol)
   Genes: Pseudomonas_E_yamanorum_MAG_01__testmultiplegenomes.RAST.CDS.1641

2. 5 10 Methylenetetrahydrofolate 3 methyl 2 oxobutanoate hydroxymethyltransferase, EC 2.1.2.11
   H2O + 5,10-Methylenetetrahydrofolate + 3-Methyl-2-oxobutanoate ⇌ 5,6,7,8-Tetrahydrofolate + 2-Dehydropantoate  (cytosol)
   Genes: Pseudomonas_E_yamanorum_MAG_01__testmultiplegenomes.RAST.CDS.2340

3. Pantoate NADP plus 2 oxidoreductase, EC 1.1.1.169
   NADP+ + pant_R ⇌ H+ + NADPH + 2-Dehydropantoate  (cytosol)
   Genes: Pseudomonas_E_yamanorum_MAG_01__testmultiplegenomes.RAST.CDS.603

4. ATP pantetheine 4 phosphate adenylyltransferase, EC 2.7.7.3
   ATP + Pantetheine 4'-phosphate → Diphosphate + Dephospho-CoA  (cytosol)
   Genes: Pseudomonas_E_yamanorum_MAG_01__testmultiplegenomes.RAST.CDS.2225

5. Acyl carrier protein 4 pantetheine phosphohydrolase, EC 3.1.4.14
   H2O + ACP → 2 H+ + Pantetheine 4'-phosphate + Apoprotein  (cytosol)
   Genes: Pseudomonas_E_yamanorum_MAG_01__testmultiplegenomes.RAST.CDS.557

6. CoA apo acyl carrier protein pantetheinephosphotransferase, EC 2.7.8.-, 2.7.8.7
   CoA + Apoprotein ⇌ Adenosine 3',5'-bisphosphate + ACP  (cytosol)
   Genes: Pseudomonas_E_yamanorum_MAG_01__testmultiplegenomes.RAST.CDS.971

Genes: Pseudomonas_E_yamanorum_MAG_01__testmultiplegenomes.RAST.CDS.1641, Pseudomonas_E_yamanorum_MAG_01__testmultiplegenomes.RAST.CDS.2340, Pseudomonas_E_yamanorum_MAG_01__testmultiplegenomes.RAST.CDS.603, Pseudomonas_E_yamanorum_MAG_01__testmultiplegenomes.RAST.CDS.2225, Pseudomonas_E_yamanorum_MAG_01__testmultiplegenomes.RAST.CDS.557, Pseudomonas_E_yamanorum_MAG_01__testmultiplegenomes.RAST.CDS.971

Subsystem: Pantothenate and CoA biosynthesis